A KEGG organism pathway
Organism: Populus nigra (Lombardy poplar) (Eukaryotes > Plants > Eudicots > Willow family) (part 5 of 5)
Projected from a reference pathway through KEGG orthologs, so not all of it need apply to this organism.

[Further reactions]
- Succinate <=> Fumarate. Quinone + Succinate <=> Hydroquinone + Fumarate (R02164, EC 1.3.5.1). Catalysed by succinate dehydrogenase (ubiquinone) flavoprotein subunit: 133673182, 133695004; succinate dehydrogenase (ubiquinone) iron-sulfur subunit: 133672724.
- O-Phospho-L-homoserine <=> L-Cystathionine. O-Phospho-L-homoserine + L-Cysteine <=> L-Cystathionine + Orthophosphate (R13363, EC 2.5.1.160). Catalysed by plant cystathionine gamma-synthase: 133671008.
- L-Threonine <=> Glycine. L-Threonine <=> Glycine + Acetaldehyde (R00751, EC 4.1.2.48). Catalysed by threonine aldolase: 133667882, 133669534.
- L-Threonine <=> 2-Oxobutanoate. L-Threonine <=> 2-Oxobutanoate + Ammonia (R00996, EC 4.3.1.19). Catalysed by threonine dehydratase: 133689844.
- Abscisate <=> 8'-Hydroxyabscisate. Abscisate + [Reduced NADPH---hemoprotein reductase] + Oxygen <=> 8'-Hydroxyabscisate + [Oxidized NADPH---hemoprotein reductase] + H2O (R07202, EC 1.14.14.137). Catalysed by (+)-abscisic acid 8'-hydroxylase: 133679486, 133680623, 133681947, 133687391, 133692398, 133699004, 133699680.
- Abscisate <=> Abscisic acid glucose ester. Abscisate + UDP-glucose <=> Abscisic acid glucose ester + UDP (R07575, EC 2.4.1.263). Catalysed by abscisate beta-glucosyltransferase: 133704024.
- (6E)-8-Hydroxygeraniol <=> (6E)-8-Oxogeranial. (6E)-8-Hydroxygeraniol + 2 NADP+ <=> (6E)-8-Oxogeranial + 2 NADPH + 2 H+ (R08499, EC 1.1.1.324). Catalysed by 8-hydroxygeraniol dehydrogenase: 133676694, 133677345, 133679118, 133679703, 133679904, 133688703, 133701482.
- Geranyl diphosphate <=> all-trans-Nonaprenyl diphosphate. Geranyl diphosphate + 7 Isopentenyl diphosphate <=> all-trans-Nonaprenyl diphosphate + 7 Diphosphate (R09250, EC 2.5.1.84). Catalysed by all-trans-nonaprenyl-diphosphate synthase: 133702927.
- delta-Carotene <=> epsilon-Carotene (R07840, EC 5.5.1.18). Catalysed by lycopene epsilon-cyclase: 133689664.
- beta-Carotene <=> 9-cis-beta-Carotene (R10282, EC 5.2.1.14). Catalysed by beta-carotene isomerase: 133692183, 133693312.
- 9-cis-beta-Carotene <=> 9-cis-10'-Apo-beta-carotenal. 9-cis-beta-Carotene + Oxygen <=> 9-cis-10'-Apo-beta-carotenal + beta-Ionone (R10557, EC 1.13.11.68). Catalysed by 9-cis-beta-carotene 9',10'-cleaving dioxygenase: 133682168.
- 9-cis-10'-Apo-beta-carotenal <=> Carlactone. 9-cis-10'-Apo-beta-carotenal + 2 Oxygen <=> Carlactone + (2E,4E,6E)-7-Hydroxy-4-methylhepta-2,4,6-trienal (R10558, EC 1.13.11.69). Catalysed by carlactone synthase / all-trans-10'-apo-beta-carotenal 13,14-cleaving dioxygenase: 133673778, 133690351.
- Links Echinenone and 3'-Hydroxyechinenone. Echinenone + 2 Reduced ferredoxin + H+ + Oxygen <=> 3'-Hydroxyechinenone + 2 Oxidized ferredoxin + H2O (R07561, EC 1.14.15.24). Catalysed by beta-carotene 3-hydroxylase: 133670480, 133681128, 133698714.
- Links 3'-Hydroxyechinenone and Adonixanthin. 3'-Hydroxyechinenone + 2 Reduced ferredoxin + H+ + Oxygen <=> Adonixanthin + 2 Oxidized ferredoxin + H2O (R07569, EC 1.14.15.24). Catalysed by beta-carotene 3-hydroxylase: 133670480, 133681128, 133698714.
- Echinenone <=> 3-Hydroxyechinenone. Echinenone + 2 Reduced ferredoxin + H+ + Oxygen <=> 3-Hydroxyechinenone + 2 Oxidized ferredoxin + H2O (R07562, EC 1.14.15.24). Catalysed by beta-carotene 3-hydroxylase: 133670480, 133681128, 133698714.
- 3-Hydroxyechinenone <=> Adonixanthin. 3-Hydroxyechinenone + 2 Reduced ferredoxin + H+ + Oxygen <=> Adonixanthin + 2 Oxidized ferredoxin + H2O (R07570, EC 1.14.15.24). Catalysed by beta-carotene 3-hydroxylase: 133670480, 133681128, 133698714.
- Violaxanthin <=> Capsorubin (R07320, EC 5.3.99.8). Catalysed by capsanthin/capsorubin synthase: 133679231, 133698630.
- Antheraxanthin <=> Capsanthin (R07321, EC 5.3.99.8). Catalysed by capsanthin/capsorubin synthase: 133679231, 133698630.
- Dihydrokaempferol <=> Taxifolin. Dihydrokaempferol + [Reduced NADPH---hemoprotein reductase] + Oxygen <=> Taxifolin + [Oxidized NADPH---hemoprotein reductase] + H2O (R03124, EC 1.14.14.81, 1.14.14.82). Catalysed by flavonoid 3'-monooxygenase: 133669732; flavonoid 3',5'-hydroxylase: 133679398, 133688617.
- Dihydrokaempferol <=> Kaempferol. Dihydrokaempferol + 2-Oxoglutarate + Oxygen <=> Kaempferol + Succinate + CO2 + H2O (R03126, EC 1.14.20.6). Catalysed by flavonol synthase: 133667861, 133691434, 133698353, 133698860.
- Kaempferol <=> Quercetin. Kaempferol + [Reduced NADPH---hemoprotein reductase] + Oxygen <=> Quercetin + [Oxidized NADPH---hemoprotein reductase] + H2O (R06538, EC 1.14.14.81, 1.14.14.82). Catalysed by flavonoid 3'-monooxygenase: 133669732; flavonoid 3',5'-hydroxylase: 133679398, 133688617.
- Kaempferol 3-O-glucoside <=> Kaempferol 3-O-beta-D-glucosyl-(1->2)-beta-D-glucoside. Kaempferol 3-O-glucoside + UDP-glucose <=> Kaempferol 3-O-beta-D-glucosyl-(1->2)-beta-D-glucoside + UDP (R06804, EC 2.4.1.239). Catalysed by flavonol-3-O-glucoside/galactoside glucosyltransferase: 133702555.
- Kaempferol 3-O-glucoside <=> Kaempferol-3-O-rutinoside. Kaempferol 3-O-glucoside + UDP-L-rhamnose <=> Kaempferol-3-O-rutinoside + UDP (R12046, EC 2.4.1.159). Catalysed by flavonol-3-O-glucoside L-rhamnosyltransferase: 133688739.
- Kaempferol-3-O-galactoside <=> Kaempferol 3-O-beta-D-glucosylgalactoside. Kaempferol-3-O-galactoside + UDP-glucose <=> Kaempferol 3-O-beta-D-glucosylgalactoside + UDP (R08128, EC 2.4.1.-). Catalysed by flavonol-3-O-glucoside/galactoside glucosyltransferase: 133702555.
- cis-3,4-Leucopelargonidin <=> Dihydrokaempferol. cis-3,4-Leucopelargonidin + 2-Oxoglutarate + Oxygen <=> Dihydrokaempferol + Succinate + CO2 + H2O (R06540, EC 1.14.20.4). Catalysed by anthocyanidin synthase: 133677023, 133702231.
- cis-3,4-Leucopelargonidin <=> Afzelechin. cis-3,4-Leucopelargonidin + NADPH + H+ <=> Afzelechin + NADP+ + H2O (R06615, EC 1.17.1.3). Catalysed by leucoanthocyanidin reductase: 133675876, 133697221, 133704982.
- Pelargonidin <=> Pelargonidin 3-O-glucoside. Pelargonidin + UDP-glucose <=> Pelargonidin 3-O-glucoside + UDP (R06534, EC 2.4.1.115). Catalysed by anthocyanidin 3-O-glucosyltransferase: 133669340, 133669660.
- Fe-coproporphyrin III <=> Coproporphyrin III. Fe-coproporphyrin III + 2 H+ <=> Coproporphyrin III + Fe2+ (R11329, EC 4.99.1.9). Catalysed by protoporphyrin/coproporphyrin ferrochelatase: 133668445, 133689219, 133699509.
- Aminofructose 6-phosphate <=> Iminoerythrose 4-phosphate. Aminofructose 6-phosphate + D-Ribose 5-phosphate <=> Iminoerythrose 4-phosphate + Sedoheptulose 7-phosphate (R06590, EC 2.2.1.1). Catalysed by transketolase: 133683078, 133690887, 133695617.
- Cadaverine <=> 5-Aminopentanal. Cadaverine + H2O + Oxygen <=> 5-Aminopentanal + Ammonia + Hydrogen peroxide (R06740, EC 1.4.3.21). Catalysed by primary-amine oxidase: 133675012, 133676577, 133676593, 133678674, 133696151, 133696696, 133697252, 133698060, 133704405.
- AMP <=> ADP. ADP + H2O <=> AMP + Orthophosphate (R00122, EC 3.6.1.5). Catalysed by apyrase: 133679455, 133697055, 133698507, 133705479; apyrase: 133667975, 133668022, 133668072, 133668504, 133669784.
- AMP <=> ADP. ATP + AMP <=> 2 ADP (R00127, EC 2.7.4.3). Catalysed by adenylate kinase: 133670102, 133672853, 133674565, 133675738, 133675803, 133678594, 133696200, 133706084, 133706361; adenylate kinase: 133688345.
- AMP <=> IMP. AMP + H2O <=> IMP + Ammonia (R00181, EC 3.5.4.6). Catalysed by AMP deaminase: 133677274, 133688325, 133697736.
- IMP <=> 1-(5'-Phosphoribosyl)-5-formamido-4-imidazolecarboxamide. IMP + H2O <=> 1-(5'-Phosphoribosyl)-5-formamido-4-imidazolecarboxamide (R01127, EC 3.5.4.10). Catalysed by phosphoribosylaminoimidazolecarboxamide formyltransferase / IMP cyclohydrolase: 133698006.
- IMP <=> Xanthosine 5'-phosphate. IMP + NAD+ + H2O <=> Xanthosine 5'-phosphate + NADH + H+ (R01130, EC 1.1.1.205). Catalysed by IMP dehydrogenase: 133697555, 133704732.
- Xanthosine 5'-phosphate <=> Xanthine. Xanthosine 5'-phosphate + Diphosphate <=> Xanthine + 5-Phospho-alpha-D-ribose 1-diphosphate (R02142, EC 2.4.2.8). Catalysed by hypoxanthine phosphoribosyltransferase: 133693830.
- Xanthosine 5'-phosphate <=> Xanthosine. Xanthosine 5'-phosphate + H2O <=> Xanthosine + Orthophosphate (R02719, EC 3.1.3.5). Catalysed by 5'/3'-nucleotidase: 133696957, 133697667, 133698747, 133700406.
- L-Asparagine <=> L-Aspartate. L-Asparagine + H2O <=> L-Aspartate + Ammonia (R00485, EC 3.5.1.1). Catalysed by L-asparaginase / beta-aspartyl-peptidase: 133678849, 133681488, 133691349.
- Sulfate <=> Adenylyl sulfate. ATP + Sulfate <=> Diphosphate + Adenylyl sulfate (R00529, EC 2.7.7.4). Catalysed by 3'-phosphoadenosine 5'-phosphosulfate synthase: 133692943, 133695139, 133697589, 133705154.
- L-Asparagine <=> L-Aspartate. ATP + L-Aspartate + L-Glutamine + H2O <=> AMP + Diphosphate + L-Asparagine + L-Glutamate (R00578, EC 6.3.5.4). Catalysed by asparagine synthase (glutamine-hydrolysing): 133679616, 133695017, 133701495.
- N-Acetylornithine <=> L-Ornithine. N-Acetylornithine + H2O <=> Acetate + L-Ornithine (R00669, EC 3.5.1.14, 3.5.1.16). Catalysed by acetylornithine deacetylase: 133674628, 133702167; aminoacylase: 133680099, 133692564, 133692661.
- (S)-Lactate <=> Pyruvate. (S)-Lactate + NAD+ <=> Pyruvate + NADH + H+ (R00703, EC 1.1.1.27). Catalysed by L-lactate dehydrogenase: 133679509, 133700509.
- Ethanol <=> Acetaldehyde. Ethanol + NADP+ <=> Acetaldehyde + NADPH + H+ (R00746, EC 1.1.1.2). Catalysed by alcohol dehydrogenase (NADP+): 133676675, 133687894, 133695912, 133705631.
- Ethanol <=> Acetaldehyde. Ethanol + NAD+ <=> Acetaldehyde + NADH + H+ (R00754, EC 1.1.1.1). Catalysed by S-(hydroxymethyl)glutathione dehydrogenase / alcohol dehydrogenase: 133668163, 133668577, 133674294, 133674295, 133690818, 133692272; alcohol dehydrogenase class-P: 133672949, 133672986, 133672987, 133692200, 133693896, 133694662, 133694663, 133695325, 133698522, 133703726, 133703949.
- 5-Phosphoribosylamine <=> 5-Phospho-alpha-D-ribose 1-diphosphate. 5-Phosphoribosylamine + Diphosphate + L-Glutamate <=> L-Glutamine + 5-Phospho-alpha-D-ribose 1-diphosphate + H2O (R01072, EC 2.4.2.14). Catalysed by amidophosphoribosyltransferase: 133679286, 133698135.
- L-Leucine <=> 4-Methyl-2-oxopentanoate. L-Leucine + 2-Oxoglutarate <=> 4-Methyl-2-oxopentanoate + L-Glutamate (R01090, EC 2.6.1.42). Catalysed by branched-chain amino acid aminotransferase: 133673358, 133679408, 133691388.
- Butanoyl-CoA <=> Crotonoyl-CoA. Butanoyl-CoA + FAD <=> FADH2 + Crotonoyl-CoA (R01175, EC 1.3.3.6, 1.3.8.7). Catalysed by acyl-CoA oxidase: 133667844, 133669929, 133673419, 133673534, 133677728, 133689756, 133694807, 133701873; acyl-CoA dehydrogenase: 133682799, 133695992.
- L-Asparagine <=> 3-Cyano-L-alanine. L-Asparagine <=> 3-Cyano-L-alanine + H2O (R01267, EC 3.5.5.4, 4.2.1.65). Catalysed by beta-cyano-L-alanine hydratase/nitrilase: 133676632, 133688958, 133699360.
- alpha-D-Glucose <=> beta-D-Glucose (R01602, EC 5.1.3.3). Catalysed by aldose 1-epimerase: 133670677, 133670741, 133670965, 133671038, 133677971, 133678408, 133700232.
- beta-D-Glucose <=> beta-D-Glucose 6-phosphate. ATP + beta-D-Glucose <=> ADP + beta-D-Glucose 6-phosphate (R01600, EC 2.7.1.1). Catalysed by hexokinase: 133672380, 133674466, 133679176, 133688397, 133693465.
- alpha-D-Glucose <=> alpha-D-Glucose 6-phosphate. ATP + alpha-D-Glucose <=> ADP + alpha-D-Glucose 6-phosphate (R01786, EC 2.7.1.1). Catalysed by hexokinase: 133672380, 133674466, 133679176, 133688397, 133693465.
- (S)-3-Hydroxybutanoyl-CoA <=> Acetoacetyl-CoA. (S)-3-Hydroxybutanoyl-CoA + NAD+ <=> Acetoacetyl-CoA + NADH + H+ (R01975, EC 1.1.1.35). Catalysed by enoyl-CoA hydratase/3-hydroxyacyl-CoA dehydrogenase: 133674342, 133682850, 133697181.
- 2-Hexaprenyl-3-methyl-5-hydroxy-6-methoxy-1,4-benzoquinone <=> Ubiquinone-6. 2-Hexaprenyl-3-methyl-5-hydroxy-6-methoxy-1,4-benzoquinone + S-Adenosyl-L-methionine <=> Ubiquinone-6 + S-Adenosyl-L-homocysteine (R02175, EC 2.1.1.64). Catalysed by polyprenyldihydroxybenzoate methyltransferase / 3-demethylubiquinol 3-O-methyltransferase: 133681885.
- N-Acetylornithine <=> N-Acetyl-L-glutamate 5-semialdehyde. N-Acetylornithine + 2-Oxoglutarate <=> N-Acetyl-L-glutamate 5-semialdehyde + L-Glutamate (R02283, EC 2.6.1.11). Catalysed by acetylornithine aminotransferase: 133671591, 133693497.
- Cinnamaldehyde <=> Cinnamoyl-CoA. Cinnamaldehyde + CoA + NADP+ <=> Cinnamoyl-CoA + NADPH + H+ (R02506, EC 1.2.1.44). Catalysed by cinnamoyl-CoA reductase: 133669973, 133679429, 133679518, 133679519, 133680578, 133681195, 133681197, 133686195, 133699332, 133700114, 133700930, 133701570, 133701776.
- (+)-Neomenthol <=> (-)-Menthone. (+)-Neomenthol + NADP+ <=> (-)-Menthone + NADPH + H+ (R02548, EC 1.1.1.208). Catalysed by (+)-neomenthol dehydrogenase: 133679627, 133682282, 133682399, 133692888, 133698266, 133699345.
- Prunasin <=> Mandelonitrile. Prunasin + H2O <=> Mandelonitrile + D-Glucose (R02558, EC 3.2.1.21). Catalysed by beta-glucosidase: 133669169, 133678614, 133681103, 133687306, 133690603, 133695449, 133697576, 133697940, 133698148, 133699286, 133701169, 133704724; beta-glucosidase: 133668202, 133668203, 133669177, 133679990, 133680046, 133695460, 133704366, 133705902; beta-glucosidase: 133675891, 133678084, 133689490, 133698855, 133698872.
- Long-chain acyl-CoA <=> Long-chain fatty acid. Long-chain acyl-CoA + H2O <=> Long-chain fatty acid + CoA (R09450, EC 3.1.2.2). Catalysed by acyl-coenzyme A thioesterase 1/2/4: 133682273.
- Long-chain acyl-CoA <=> Wax ester (R09474, EC 2.3.1.20). Catalysed by diacylglycerol/phytol O-acyltransferase: 133668878, 133670176, 133671193, 133675717, 133693916, 133694039, 133694085, 133695351.
- Long-chain acyl-CoA <=> Long-chain alcohol. Long-chain acyl-CoA + 2 NADPH + 2 H+ <=> Long-chain alcohol + 2 NADP+ + CoA (R10104, EC 1.2.1.84). Catalysed by alcohol-forming fatty acyl-CoA reductase: 133668668, 133676610, 133677670, 133679306, 133680631, 133689300, 133698883, 133699393, 133706313.
- Long-chain alcohol <=> Wax ester. Long-chain acyl-CoA + Long-chain alcohol <=> CoA + Wax ester (R13459, EC 2.3.1.75). Catalysed by long-chain-alcohol O-fatty-acyltransferase: 133704795.
- Tropine <=> Tropinone. Tropine + NADP+ <=> Tropinone + NADPH + H+ (R02832, EC 1.1.1.206). Catalysed by tropinone reductase I: 133669152, 133669284, 133675396, 133675403, 133689094, 133689154, 133693571, 133693712, 133697913, 133704429.
- Prunasin <=> Amygdalin. Prunasin + D-Glucose <=> Amygdalin + H2O (R02985, EC 3.2.1.21). Catalysed by beta-glucosidase: 133669169, 133678614, 133681103, 133687306, 133690603, 133695449, 133697576, 133697940, 133698148, 133699286, 133701169, 133704724; beta-glucosidase: 133668202, 133668203, 133669177, 133679990, 133680046, 133695460, 133704366, 133705902; beta-glucosidase: 133675891, 133678084, 133689490, 133698855, 133698872.
- (S)-3-Hydroxybutanoyl-CoA <=> Crotonoyl-CoA. (S)-3-Hydroxybutanoyl-CoA <=> Crotonoyl-CoA + H2O (R03026, EC 4.2.1.17). Catalysed by enoyl-CoA hydratase: 133696276, 133704659; enoyl-CoA hydratase/3-hydroxyacyl-CoA dehydrogenase: 133674342, 133682850, 133697181.
- (S)-2-Methylbutanoyl-CoA <=> 2-Methylbut-2-enoyl-CoA. (S)-2-Methylbutanoyl-CoA + Acceptor <=> 2-Methylbut-2-enoyl-CoA + Reduced acceptor (R03172, EC 1.3.8.7). Catalysed by acyl-CoA dehydrogenase: 133682799, 133695992.
- Links (S)-2-Methylbutanoyl-CoA and CoA. (S)-2-Methylbutanoyl-CoA + Enzyme N6-(dihydrolipoyl)lysine <=> CoA + [Dihydrolipoyllysine-residue (2-methylpropanoyl)transferase] S-(2-methylbutanoyl)dihydrolipoyllysine (R03174, EC 2.3.1.168). Catalysed by 2-oxoisovalerate dehydrogenase E2 component (dihydrolipoyl transacylase): 133681667, 133695616.
- Lathosterol <=> 5alpha-Cholest-8-en-3beta-ol (R03353, EC 5.3.3.5). Catalysed by cholestenol Delta-isomerase: 133680453, 133700628.
- (3Z)-Phytochromobilin <=> Biliverdin. (3Z)-Phytochromobilin + 2 Oxidized ferredoxin <=> Biliverdin + 2 Reduced ferredoxin (R03678, EC 1.3.7.4). Catalysed by phytochromobilin:ferredoxin oxidoreductase: 133679754, 133689008.
- 5-Phosphoribosylamine <=> 5'-Phosphoribosylglycinamide. ATP + 5-Phosphoribosylamine + Glycine <=> ADP + Orthophosphate + 5'-Phosphoribosylglycinamide (R04144, EC 6.3.4.13). Catalysed by phosphoribosylamine---glycine ligase: 133699967.
- 5'-Phosphoribosylglycinamide <=> 5'-Phosphoribosyl-N-formylglycinamide. 10-Formyltetrahydrofolate + 5'-Phosphoribosylglycinamide <=> Tetrahydrofolate + 5'-Phosphoribosyl-N-formylglycinamide (R04325, EC 2.1.2.2). Catalysed by phosphoribosylglycinamide formyltransferase: 133678163.
- 5'-Phosphoribosyl-N-formylglycinamide <=> 2-(Formamido)-N1-(5'-phosphoribosyl)acetamidine. ATP + 5'-Phosphoribosyl-N-formylglycinamide + L-Glutamine + H2O <=> ADP + Orthophosphate + 2-(Formamido)-N1-(5'-phosphoribosyl)acetamidine + L-Glutamate (R04463, EC 6.3.5.3). Catalysed by phosphoribosylformylglycinamidine synthase: 133697516.
- 2-(Formamido)-N1-(5'-phosphoribosyl)acetamidine <=> Aminoimidazole ribotide. ATP + 2-(Formamido)-N1-(5'-phosphoribosyl)acetamidine <=> ADP + Orthophosphate + Aminoimidazole ribotide (R04208, EC 6.3.3.1). Catalysed by phosphoribosylformylglycinamidine cyclo-ligase: 133682046, 133692343.
- 1-(5-Phospho-D-ribosyl)-5-amino-4-imidazolecarboxylate <=> Aminoimidazole ribotide. 1-(5-Phospho-D-ribosyl)-5-amino-4-imidazolecarboxylate <=> Aminoimidazole ribotide + CO2 (R04209, EC 4.1.1.21). Catalysed by phosphoribosylaminoimidazole carboxylase: 133669163, 133706344.
- 1-(5-Phospho-D-ribosyl)-5-amino-4-imidazolecarboxylate <=> 1-(5'-Phosphoribosyl)-5-amino-4-(N-succinocarboxamide)-imidazole. ATP + 1-(5-Phospho-D-ribosyl)-5-amino-4-imidazolecarboxylate + L-Aspartate <=> ADP + Orthophosphate + 1-(5'-Phosphoribosyl)-5-amino-4-(N-succinocarboxamide)-imidazole (R04591, EC 6.3.2.6). Catalysed by phosphoribosylaminoimidazole-succinocarboxamide synthase: 133670359.
- 1-(5'-Phosphoribosyl)-5-amino-4-(N-succinocarboxamide)-imidazole <=> 1-(5'-Phosphoribosyl)-5-amino-4-imidazolecarboxamide. 1-(5'-Phosphoribosyl)-5-amino-4-(N-succinocarboxamide)-imidazole <=> Fumarate + 1-(5'-Phosphoribosyl)-5-amino-4-imidazolecarboxamide (R04559, EC 4.3.2.2). Catalysed by adenylosuccinate lyase: 133695907.
- 1-(5'-Phosphoribosyl)-5-amino-4-imidazolecarboxamide <=> 1-(5'-Phosphoribosyl)-5-formamido-4-imidazolecarboxamide. 10-Formyltetrahydrofolate + 1-(5'-Phosphoribosyl)-5-amino-4-imidazolecarboxamide <=> Tetrahydrofolate + 1-(5'-Phosphoribosyl)-5-formamido-4-imidazolecarboxamide (R04560, EC 2.1.2.3). Catalysed by phosphoribosylaminoimidazolecarboxamide formyltransferase / IMP cyclohydrolase: 133698006.
- (2S,3S)-3-Hydroxy-2-methylbutanoyl-CoA <=> 2-Methylbut-2-enoyl-CoA. (2S,3S)-3-Hydroxy-2-methylbutanoyl-CoA <=> 2-Methylbut-2-enoyl-CoA + H2O (R04204, EC 4.2.1.17). Catalysed by enoyl-CoA hydratase: 133696276, 133704659.
- (-)-Jasmonic acid <=> Methyl jasmonate. S-Adenosyl-L-methionine + (-)-Jasmonic acid <=> S-Adenosyl-L-homocysteine + Methyl jasmonate (R05759, EC 2.1.1.141). Catalysed by jasmonate O-methyltransferase: 133695206, 133695451.
- Divinyl chlorophyllide a <=> Chlorophyllide. Divinyl chlorophyllide a + NADPH + H+ <=> Chlorophyllide + NADP+ (R06272, EC 1.3.1.75). Catalysed by divinyl chlorophyllide a 8-vinyl-reductase: 133704080.
- Chlorophyllide <=> Protochlorophyllide. Chlorophyllide + NADP+ <=> Protochlorophyllide + NADPH + H+ (R03845, EC 1.3.1.33). Catalysed by protochlorophyllide reductase: 133670083, 133671044, 133703989.
- Protochlorophyllide <=> Divinylprotochlorophyllide. Divinylprotochlorophyllide + NADPH + H+ <=> Protochlorophyllide + NADP+ (R06896, EC 1.3.1.75). Catalysed by divinyl chlorophyllide a 8-vinyl-reductase: 133704080.
- Chlorophyllide <=> Chlorophyll a. Chlorophyll a + H2O <=> Chlorophyllide + Phytol (R05618, EC 3.1.1.14). Catalysed by chlorophyllase: 133694064, 133694118, 133696253.
- Chlorophyll a <=> Pheophytin a. Chlorophyll a + 2 H+ <=> Pheophytin a + Magnesium cation (R08584, EC 4.99.1.10). Catalysed by magnesium dechelatase: 133677067, 133691678, 133693720, 133700760.
- Chlorophyllide <=> Chlorophyll a. Chlorophyllide + Phytyl diphosphate <=> Chlorophyll a + Diphosphate (R06284, EC 2.5.1.62). Catalysed by chlorophyll/bacteriochlorophyll a synthase: 133676908, 133690181.
- Chlorophyllide <=> 7(1)-Hydroxychlorophyllide a. Chlorophyllide + Oxygen + NADPH + H+ <=> 7(1)-Hydroxychlorophyllide a + H2O + NADP+ (R08203, EC 1.14.13.122). Catalysed by chlorophyllide a oxygenase: 133692336, 133695009.
- 7(1)-Hydroxychlorophyllide a <=> Chlorophyllide b. 7(1)-Hydroxychlorophyllide a + Oxygen + NADPH + H+ <=> Chlorophyllide b + 2 H2O + NADP+ (R08204, EC 1.14.13.122). Catalysed by chlorophyllide a oxygenase: 133692336, 133695009.
- Chlorophyllide b <=> Chlorophyll b. Chlorophyllide b + Phytyl diphosphate <=> Chlorophyll b + Diphosphate (R09067, EC 2.5.1.62). Catalysed by chlorophyll/bacteriochlorophyll a synthase: 133676908, 133690181.
- Chlorophyll b <=> 7(1)-Hydroxychlorophyll a. 7(1)-Hydroxychlorophyll a + NAD+ <=> Chlorophyll b + NADH + H+ (R09069, EC 1.1.1.294). Catalysed by chlorophyll(ide) b reductase: 133674585, 133704511.
- 7(1)-Hydroxychlorophyll a <=> Chlorophyll a. 7(1)-Hydroxychlorophyll a + 2 Reduced ferredoxin + 2 H+ <=> Chlorophyll a + 2 Oxidized ferredoxin + H2O (R09071, EC 1.17.7.2). Catalysed by 7-hydroxymethyl chlorophyll a reductase: 133697961.
- Chlorophyll b <=> 7(1)-Hydroxychlorophyll a. 7(1)-Hydroxychlorophyll a + NADP+ <=> Chlorophyll b + NADPH + H+ (R09070, EC 1.1.1.294). Catalysed by chlorophyll(ide) b reductase: 133674585, 133704511.
- Chlorophyllide b <=> Chlorophyll b. Chlorophyll b + H2O <=> Chlorophyllide b + Phytol (R09068, EC 3.1.1.14). Catalysed by chlorophyllase: 133694064, 133694118, 133696253.
- 7(1)-Hydroxychlorophyllide a <=> Chlorophyllide b. 7(1)-Hydroxychlorophyllide a + NAD+ <=> Chlorophyllide b + NADH + H+ (R08914, EC 1.1.1.294). Catalysed by chlorophyll(ide) b reductase: 133674585, 133704511.
- 7(1)-Hydroxychlorophyllide a <=> Chlorophyllide b. 7(1)-Hydroxychlorophyllide a + NADP+ <=> Chlorophyllide b + NADPH + H+ (R08915, EC 1.1.1.294). Catalysed by chlorophyll(ide) b reductase: 133674585, 133704511.
- Chlorophyllide <=> Pheophorbide a. Chlorophyllide + 2 H+ <=> Pheophorbide a + Magnesium cation (R09033, EC 4.99.1.10). Catalysed by magnesium dechelatase: 133677067, 133691678, 133693720, 133700760.
- Pheophorbide a <=> Red chlorophyll catabolite. Pheophorbide a + 2 Reduced ferredoxin + 2 H+ + Oxygen <=> Red chlorophyll catabolite + 2 Oxidized ferredoxin (R08921, EC 1.14.15.17). Catalysed by pheophorbide a oxygenase: 133699781.
- Bacteriochlorophyllide a <=> Geranylgeranyl bacteriochlorophyllide a. Geranylgeranyl diphosphate + Bacteriochlorophyllide a <=> Geranylgeranyl bacteriochlorophyllide a + Diphosphate (R11514, EC 2.5.1.133). Catalysed by chlorophyll/bacteriochlorophyll a synthase: 133676908, 133690181.
- Divinyl chlorophyllide a <=> Divinylprotochlorophyllide. Divinyl chlorophyllide a + NADP+ <=> Divinylprotochlorophyllide + NADPH + H+ (R06286, EC 1.3.1.33). Catalysed by protochlorophyllide reductase: 133670083, 133671044, 133703989.
- (-)-Epiafzelechin <=> Pelargonidin. (-)-Epiafzelechin + 2 NADP+ <=> Pelargonidin + 2 NADPH + H+ (R06541, EC 1.3.1.77). Catalysed by anthocyanidin reductase: 133699702, 133703010.
- (-)-Epicatechin <=> Cyanidin. (-)-Epicatechin + 2 NADP+ <=> Cyanidin + 2 NADPH + H+ (R06542, EC 1.3.1.77). Catalysed by anthocyanidin reductase: 133699702, 133703010.
- Cyanidin <=> Leucocyanidin. Cyanidin + Succinate + CO2 + 2 H2O <=> Leucocyanidin + 2-Oxoglutarate + Oxygen + H+ (R05036, EC 1.14.20.4). Catalysed by anthocyanidin synthase: 133677023, 133702231.
- Leucocyanidin <=> Taxifolin. Leucocyanidin + NADP+ <=> Taxifolin + NADPH + H+ (R03636, EC 1.1.1.219). Catalysed by bifunctional dihydroflavonol 4-reductase/flavanone 4-reductase: 133692256, 133695487.
- Leucocyanidin <=> Taxifolin. Leucocyanidin + 2-Oxoglutarate + Oxygen <=> Taxifolin + Succinate + CO2 + H2O (R05723, EC 1.14.20.4). Catalysed by anthocyanidin synthase: 133677023, 133702231.
- Leucocyanidin <=> (+)-Catechin. Leucocyanidin + NADPH + H+ <=> (+)-Catechin + NADP+ + H2O (R06532, EC 1.17.1.3). Catalysed by leucoanthocyanidin reductase: 133675876, 133697221, 133704982.
- Cyanidin <=> Cyanidin 3-O-glucoside. Cyanidin + UDP-glucose <=> Cyanidin 3-O-glucoside + UDP (R06535, EC 2.4.1.115). Catalysed by anthocyanidin 3-O-glucosyltransferase: 133669340, 133669660.
- (-)-Epigallocatechin <=> Delphinidin. (-)-Epigallocatechin + 2 NADP+ <=> Delphinidin + 2 NADPH + H+ (R06543, EC 1.3.1.77). Catalysed by anthocyanidin reductase: 133699702, 133703010.
- Delphinidin <=> Leucodelphinidin. Delphinidin + Succinate + CO2 + 2 H2O <=> Leucodelphinidin + 2-Oxoglutarate + Oxygen + H+ (R05037, EC 1.14.20.4). Catalysed by anthocyanidin synthase: 133677023, 133702231.
- Leucodelphinidin <=> Dihydromyricetin. Leucodelphinidin + NADP+ <=> Dihydromyricetin + NADPH + H+ (R05038, EC 1.1.1.219). Catalysed by bifunctional dihydroflavonol 4-reductase/flavanone 4-reductase: 133692256, 133695487.
- Leucodelphinidin <=> (+)-Gallocatechin. Leucodelphinidin + NADPH + H+ <=> (+)-Gallocatechin + NADP+ + H2O (R06533, EC 1.17.1.3). Catalysed by leucoanthocyanidin reductase: 133675876, 133697221, 133704982.
- Delphinidin <=> Delphinidin 3-O-glucoside. Delphinidin + UDP-glucose <=> Delphinidin 3-O-glucoside + UDP (R06536, EC 2.4.1.115). Catalysed by anthocyanidin 3-O-glucosyltransferase: 133669340, 133669660.
- Lathosterol <=> 7-Dehydrocholesterol. Lathosterol + 2 Ferrocytochrome b5 + Oxygen + 2 H+ <=> 7-Dehydrocholesterol + 2 Ferricytochrome b5 + 2 H2O (R07215, EC 1.14.19.20). Catalysed by Delta7-sterol 5-desaturase: 133699283.
- 1,7-Dimethylxanthine <=> 1,7-Dimethyluric acid. 1,7-Dimethylxanthine + Oxygen + H2O <=> 1,7-Dimethyluric acid + Hydrogen peroxide (R07977, EC 1.17.3.2). Catalysed by xanthine dehydrogenase/oxidase: 133679715.
- (+)-Borneol <=> (+)-Camphor. (+)-Borneol + NAD+ <=> (+)-Camphor + NADH + H+ (R02944, EC 1.1.1.198). Catalysed by (+)-borneol dehydrogenase: 133688442.
- Primary fluorescent chlorophyll catabolite <=> Red chlorophyll catabolite. Primary fluorescent chlorophyll catabolite + 2 Oxidized ferredoxin <=> Red chlorophyll catabolite + 2 Reduced ferredoxin + 2 H+ (R09032, EC 1.3.7.12). Catalysed by red chlorophyll catabolite reductase: 133672555, 133672620, 133673441.
- Long-chain aldehyde <=> Alkane. Long-chain aldehyde <=> Alkane + CO (R09466, EC 4.1.99.5). Catalysed by aldehyde decarbonylase: 133673752, 133682145, 133682277.
- (2E,6E)-Farnesol <=> trans,trans-Farnesyl phosphate. (2E,6E)-Farnesol + CTP <=> trans,trans-Farnesyl phosphate + CDP (R09849, EC 2.7.1.216). Catalysed by farnesol kinase: 133679205, 133691604.
- (+)-Secoisolariciresinol <=> (-)-Lariciresinol. (+)-Secoisolariciresinol + NADP+ <=> (-)-Lariciresinol + NADPH + H+ (R10228, EC 1.23.1.4). Catalysed by pinoresinol/lariciresinol reductase: 133692775, 133699112, 133700753.
- (-)-Lariciresinol <=> (-)-Pinoresinol. (-)-Lariciresinol + NADP+ <=> (-)-Pinoresinol + NADPH + H+ (R10227, EC 1.23.1.3). Catalysed by pinoresinol/lariciresinol reductase: 133692775, 133699112, 133700753.
- (2E,6E)-Farnesol <=> 2-trans,6-trans-Farnesal. (2E,6E)-Farnesol + NAD+ <=> 2-trans,6-trans-Farnesal + NADH + H+ (R10412, EC 1.1.1.354). Catalysed by NAD+-dependent farnesol dehydrogenase: 133691444, 133692768.
- Very-long-chain (3R)-3-hydroxyacyl-CoA <=> Very-long-chain 3-oxoacyl-CoA. Very-long-chain (3R)-3-hydroxyacyl-CoA + NADP+ <=> Very-long-chain 3-oxoacyl-CoA + NADPH + H+ (R10826, EC 1.1.1.330). Catalysed by 17beta-estradiol 17-dehydrogenase / very-long-chain 3-oxoacyl-CoA reductase: 133696993, 133697387, 133697935, 133706068.
- Very-long-chain (3R)-3-hydroxyacyl-CoA <=> Very-long-chain trans-2,3-dehydroacyl-CoA. Very-long-chain (3R)-3-hydroxyacyl-CoA <=> Very-long-chain trans-2,3-dehydroacyl-CoA + H2O (R10827, EC 4.2.1.134). Catalysed by very-long-chain (3R)-3-hydroxyacyl-CoA dehydratase: 133672277, 133681059.
- Very-long-chain trans-2,3-dehydroacyl-CoA <=> Very-long-chain acyl-CoA. Very-long-chain acyl-CoA + NADP+ <=> Very-long-chain trans-2,3-dehydroacyl-CoA + NADPH + H+ (R10828, EC 1.3.1.93). Catalysed by very-long-chain enoyl-CoA reductase: 133697839, 133705593.
- Bacteriochlorophyll a <=> Geranylgeranyl bacteriochlorophyllide a. Bacteriochlorophyll a + 3 NADP+ <=> Geranylgeranyl bacteriochlorophyllide a + 3 NADPH + 3 H+ (R11226, EC 1.3.1.111). Catalysed by geranylgeranyl diphosphate/geranylgeranyl-bacteriochlorophyllide a reductase: 133675214, 133678089, 133679837, 133699886.
- Dihydro-4-coumaroyl-CoA <=> Phloretin. Dihydro-4-coumaroyl-CoA + 3 Malonyl-CoA <=> Phloretin + 4 CoA + 3 CO2 (R12117, EC 2.3.1.74). Catalysed by chalcone synthase: 133678369, 133680869, 133680870, 133681977, 133701260, 133701261, 133701262.
- 9-Hydroxy-12-oxo-10(E),15(Z)-octadecadienoic acid <=> 9-Hydroxy-12-oxo-15(Z)-octadecenoic acid. 9-Hydroxy-12-oxo-10(E),15(Z)-octadecadienoic acid + NADPH + H+ <=> 9-Hydroxy-12-oxo-15(Z)-octadecenoic acid + NADP+ (R12141, EC 1.3.1.-). Catalysed by chloroplastic oxoene reductase: 133680972.
- Links (11R)-Carlactonoic acid and (11R)-Methyl carlactonoate. (11R)-Carlactonoic acid + S-Adenosyl-L-methionine <=> (11R)-Methyl carlactonoate + S-Adenosyl-L-homocysteine (R13561, EC 2.1.1.-). Catalysed by carlactonoate methyltransferase: 133672815.
- UDP-glucose <=> D-Glucose 1-phosphate. UDP-glucose + H2O <=> UMP + D-Glucose 1-phosphate (R00287, EC 3.6.1.9). Catalysed by ectonucleotide pyrophosphatase/phosphodiesterase family member 1/3: 133674488.
- UDP-glucose <=> D-Glucose 1-phosphate. UTP + D-Glucose 1-phosphate <=> Diphosphate + UDP-glucose (R00289, EC 2.7.7.64, 2.7.7.9). Catalysed by UTP--glucose-1-phosphate uridylyltransferase: 133670037, 133671568, 133699615; UDP-sugar pyrophosphorylase: 133692331.
- UDP-glucose <=> Amylose. UDP-glucose + Amylose <=> UDP + Amylose (R00292, EC 2.4.1.242). Catalysed by granule-bound starch synthase: 133667995, 133703057.
- D-Fructose <=> D-Fructose 6-phosphate. ATP + D-Fructose <=> ADP + D-Fructose 6-phosphate (R00760, EC 2.7.1.1, 2.7.1.4). Catalysed by hexokinase: 133672380, 133674466, 133679176, 133688397, 133693465; fructokinase: 133670744, 133671222, 133673489, 133675060, 133677946, 133698386, 133706219.
- UDP-glucose <=> Sucrose 6'-phosphate. UDP-glucose + D-Fructose 6-phosphate <=> UDP + Sucrose 6'-phosphate (R00766, EC 2.4.1.14). Catalysed by sucrose-phosphate synthase: 133669155, 133669733, 133671082, 133674160, 133674740, 133689364.
- Sucrose 6'-phosphate <=> Sucrose. Sucrose 6'-phosphate + H2O <=> Sucrose + Orthophosphate (R00805, EC 3.1.3.24). Catalysed by sucrose-6-phosphatase: 133677701, 133689680, 133704663.
- Sucrose <=> D-Fructose. Sucrose + H2O <=> D-Fructose + D-Glucose (R00801, EC 3.2.1.20, 3.2.1.26). Catalysed by alpha-glucosidase: 133688681, 133702901, 133703760; beta-fructofuranosidase: 133675901, 133676609, 133677115, 133689711, 133700580, 133701965; beta-fructofuranosidase: 133668400, 133669742, 133669766, 133679830, 133690850, 133693467, 133694678, 133697549, 133699713, 133699799, 133705277, 133705635.
- Sucrose <=> UDP-glucose. UDP-glucose + D-Fructose <=> UDP + Sucrose (R00806, EC 2.4.1.13). Catalysed by sucrose synthase: 133670605, 133674383, 133675412, 133678231, 133690187, 133691452, 133698331.
- UDP-glucose <=> alpha,alpha'-Trehalose 6-phosphate. UDP-glucose + alpha-D-Glucose 6-phosphate <=> UDP + alpha,alpha'-Trehalose 6-phosphate (R02737, EC 2.4.1.15). Catalysed by trehalose 6-phosphate synthase/phosphatase: 133674672, 133674806, 133675205, 133678649, 133690003, 133692959, 133695854, 133698805, 133699142, 133701923, 133703262, 133703537, 133704184.
- alpha,alpha'-Trehalose 6-phosphate <=> alpha,alpha-Trehalose. alpha,alpha'-Trehalose 6-phosphate + H2O <=> alpha,alpha-Trehalose + Orthophosphate (R02778, EC 3.1.3.12). Catalysed by trehalose 6-phosphate phosphatase: 133672874, 133675045, 133675483, 133677791, 133678712, 133691778, 133692689, 133693882, 133694052, 133700809; trehalose 6-phosphate synthase/phosphatase: 133674672, 133674806, 133675205, 133678649, 133690003, 133692959, 133695854, 133698805, 133699142, 133701923, 133703262, 133703537, 133704184.
- Links UDP-glucose and UDP-6-sulfoquinovose. UDP-glucose + Sulfite <=> UDP-6-sulfoquinovose + H2O (R05775, EC 3.13.1.1). Catalysed by UDP-sulfoquinovose synthase: 133689391.
- (S)-3-Methyl-2-oxopentanoic acid + Enzyme N6-(lipoyl)lysine <=> [Dihydrolipoyllysine-residue (2-methylpropanoyl)transferase] S-(2-methylbutanoyl)dihydrolipoyllysine + CO2 (R04225, EC 1.2.4.4). Catalysed by 2-oxoisovalerate dehydrogenase E1 component subunit alpha: 133691965, 133693831, 133694408; 2-oxoisovalerate dehydrogenase E1 component subunit beta: 133701720.
- Prephytoene diphosphate <=> all-trans-Phytoene + Diphosphate (R07270, EC 2.5.1.32). Catalysed by 15-cis-phytoene synthase: 133671334, 133692657, 133695355, 133696014, 133702277.
- Episterol + 2 Ferrocytochrome b5 + Oxygen + 2 H+ <=> 5,7,24(28)-Ergostatrienol + 2 Ferricytochrome b5 + 2 H2O (R07505). Catalysed by Delta7-sterol 5-desaturase: 133699283.
- Enzyme N6-(dihydrolipoyl)lysine + NAD+ <=> Enzyme N6-(lipoyl)lysine + NADH + H+ (R07618, EC 1.8.1.4). Catalysed by dihydrolipoyl dehydrogenase: 133695684, 133704519, 133705870.

[Other genes on the map]
- 133697455: pyruvate, phosphate dikinase, chloroplastic [K01006; EC 2.7.9.1]
- 133677195: pyruvate decarboxylase 2 [K01568; EC 4.1.1.1]
- 133689004: pyruvate decarboxylase 2-like [K01568; EC 4.1.1.1]
- 133698591: pyruvate decarboxylase 1-like [K01568; EC 4.1.1.1]
- 133703474: pyruvate decarboxylase 1 [K01568; EC 4.1.1.1]
- 133699649: N-carbamoylputrescine amidase [K12251; EC 3.5.1.53]
- 133688961: cytochrome P450 734A1-like [K15639; EC 1.14.-.-]
- 133673712: cytochrome P450 711A1-like isoform X1 [K20771; EC 1.14.-.-]
- 133689964: cytochrome P450 711A1 isoform X1 [K20771; EC 1.14.-.-]
- 133674185: gamma-glutamyl peptidase 3-like [K22314; EC 3.4.19.16]
- 133679321: gamma-glutamyl peptidase 5-like [K22314; EC 3.4.19.16]

This pathway is Biosynthesis of secondary metabolites - Populus nigra (Lombardy poplar).
KEGG pathway pnz01110

[Modules complete in this genome]
- Lysine biosynthesis, DAP aminotransferase pathway, aspartate => lysine (M00527)
- Tocopherol/tocotorienol biosynthesis, homogentisate + phytyl/geranylgeranyl-PP => tocopherol/tocotorienol (M00112)
- Jasmonic acid biosynthesis (M00113)
- Valine/isoleucine biosynthesis, pyruvate => valine / 2-oxobutanoate => isoleucine (M00019)
- Cysteine biosynthesis, serine => cysteine (M00021)
- Shikimate pathway, phosphoenolpyruvate + erythrose-4P => chorismate (M00022)
- Tryptophan biosynthesis, chorismate => tryptophan (M00023)
- Riboflavin biosynthesis, plants and bacteria, GTP => riboflavin/FMN/FAD (M00125)
- Ethylene biosynthesis, methionine => ethylene (M00368)
- C10-C20 isoprenoid biosynthesis, bacteria (M00364)
- C10-C20 isoprenoid biosynthesis, plants (M00366)
- Histidine biosynthesis, PRPP => histidine (M00026)
- Tyrosine biosynthesis, chorismate => arogenate => tyrosine (M00040)
- Flavanone biosynthesis, phenylalanine => naringenin (M00137)
- Flavonoid biosynthesis, naringenin => pelargonidin (M00138)
- Monolignol biosynthesis, phenylalanine/tyrosine => monolignol (M00039)
- Castasterone biosynthesis, plants, campesterol => castasterone (M00371)
- Glyoxylate cycle (M00012)
- Abscisic acid biosynthesis, plants, 9'-cis-neoxanthin/9-cis-violaxanthin => abscisic acid (M00372)
- Ascorbate biosynthesis, plants, fructose-6P => ascorbate (M00114)
- Threonine biosynthesis, aspartate => homoserine => threonine (M00018)
- Heme biosynthesis, plants and bacteria, glutamate => heme (M00121)
- C5 isoprenoid biosynthesis, mevalonate pathway (M00095)
- C5 isoprenoid biosynthesis, non-mevalonate pathway (M00096)
- Lycopene biosynthesis, geranylgeranyl-PP => lycopene (M00097)
- Leucine biosynthesis, 2-oxoisovalerate => 2-oxoisocaproate (M00432)
- Phenylalanine biosynthesis, chorismate => arogenate => phenylalanine (M00910)
- Gibberellin A12 biosynthesis, plants, GAPP => GA12 (M00927)
- Phytosterol biosynthesis, squalene 2,3-epoxide => campesterol/sitosterol (M00917)
- Phylloquinone biosynthesis, chorismate (+ phytyl-PP) => phylloquinol (M00932)
- Plastoquinone biosynthesis, homogentisate + solanesyl-PP => plastoquinol (M00933)
- Gibberellin A4/A1 biosynthesis, plants, GA12/GA53 => GA4/GA1 (M00928)
- Lutein biosynthesis, plants, lycopene => lutein (M01040)
- Xanthophyll cycle (M01046)
- Zeaxanthin biosynthesis, lycopene => beta-carotene => zeaxanthin (M01045)
